SRR9206459.asm1 (Gibbons-Lab/2021_microbiome_course_data): Metabolite Repair
Organism: an organism or community that the file does not name
8 reactions and 1 gene.
The model file names no subsystems; reactions are grouped by the subsystem or pathway that their identifiers have in BiGG, VMH, KEGG or MetaCyc, so a group may be only a fragment of its pathway.

reaction | equation | compartment | EC | gene rule | PMID
NADHHR: NADH hydratase | H2O + NADH → (R)-NADHX | cytosol | - | k141_48_120 (can also be spontaneous) | -
NADHXE: NADHX epimerase | Adenosine 5'-(3-{5-[(2S)-5-carbamoyl-2-hydroxy-3,4-dihydropyridin-1-yl]-5-deoxy-?-D-ribofuranosyl} dihydrogen diphosphate) ⇌ (R)-NADHX | cytosol | - | - | -
NADHHS: NADH hydratase | H2O + NADH → Adenosine 5'-(3-{5-[(2S)-5-carbamoyl-2-hydroxy-3,4-dihydropyridin-1-yl]-5-deoxy-?-D-ribofuranosyl} dihydrogen diphosphate) | cytosol | - | k141_48_120 (can also be spontaneous) | -
NADHXD: NADHX dehydratase | ADP + Adenosine 5'-(3-{5-[(2S)-5-carbamoyl-2-hydroxy-3,4-dihydropyridin-1-yl]-5-deoxy-?-D-ribofuranosyl} dihydrogen diphosphate) → AMP + H+ + NADH + Phosphate | cytosol | - | - | -
NADPHHR: NADPH hydratase | H2O + NADPH → (R)-NADPHX | cytosol | - | k141_48_120 (can also be spontaneous) | -
NADPHXE: NADPHX epimerase | (R)-NADPHX ⇌ (S)-NADPHX | cytosol | - | - | -
NADPHXD: NADPHX dehydratase | ADP + (S)-NADPHX → AMP + H+ + NADPH + Phosphate | cytosol | - | - | -
NADPHHS: NADPH hydratase | H2O + NADPH → (S)-NADPHX | cytosol | - | k141_48_120 (can also be spontaneous) | -